Citric acid cycle in Streptococcus mutans A9
Subsystem of AGORA2 Streptococcus mutans A9, a genome-scale metabolic model of Streptococcus mutans A9, version 2.01. It holds 10 reactions and 10 genes.

reaction | equation | compartment | EC | gene rule | PMID
aconitase (half-reaction A, Citrate hydro-lyase) | Citrate <=> cis-Aconitate + H2O | cytosol | 4.2.1.3 | unknown gene and (SMU54_RS05190 or acnA) | -
aconitase (half-reaction B, Isocitrate hydro-lyase) | cis-Aconitate + H2O <=> Isocitrate | cytosol | 4.2.1.3 | unknown gene and (SMU54_RS05190 or acnA) | -
isocitrate dehydrogenase NAD | Isocitrate + NAD+ <=> 2-Oxoglutarate + CO2 + NADH | cytosol | 1.1.1.41 | - | -
isocitrate dehydrogenase (NADP) | Isocitrate + NADP+ <=> 2-Oxoglutarate + CO2 + NADPH | cytosol | 1.1.1.42 | - | -
fumarate reductase | 2-Demethylmenaquinol 8 + Fumarate => 2-Demethylmenaquinone 8 + Succinate | cytosol | 1.3.99.1 | - | -
Malate Dehydrogenase | L-malate + NAD+ <=> H+ + NADH + Oxaloacetate | cytosol | 1.1.1.299, 1.1.1.37 | I6L88_RS09515 or I6L88_RS09515 | -
ITP oxaloacetate carboxy lyase adding ITP phosphoenolpyruvate forming, irreversible | ITP(3-) + Oxaloacetate => CO2 + IDP(3-) + Phosphoenolpyruvate | cytosol | - | WP_002280545.1 or SMU54_RS07070 | -
Oxaloacetate synthase, reversible | Citrate + CoA + H+ <=> Acetyl-CoA + H2O + Oxaloacetate | cytosol | 2.3.3.1, 2.3.3.3, 4.1.3.7 | SMU54_RS05195 or (WP_002270550.1 or SMU54_RS01070) | -
phosphoenolpyruvate carboxykinase | ATP + Oxaloacetate => ADP + CO2 + Phosphoenolpyruvate | cytosol | 4.1.1.49 | SMU54_RS01090 | -
malic enzyme (NAD) | L-malate + NAD+ => CO2 + NADH + Pyruvate | cytosol | 1.1.1.38 | SMU54_RS00990 | -

Genes: SMU54_RS05190, acnA, I6L88_RS09515, SMU54_RS00990, WP_002280545.1, SMU54_RS07070, SMU54_RS05195, WP_002270550.1, SMU54_RS01070, SMU54_RS01090